UDP-N-acetylmuramoyl-pentapeptide biosynthesis III (meso-diaminopimelate containing) in Brevundimonas naejangsanensis
Subsystem of Brevundimonas-naejangsanensis (paromita98/RECONSTRUCTION-OF-GENOME-SCALE-METABOLIC-MODEL), a genome-scale metabolic model of Brevundimonas naejangsanensis. It holds 8 reactions and 6 genes.

1. Phosphoenolpyruvate:UDP-N-acetyl-D-glucosamine 1-carboxyvinyl-transferase, EC 2.5.1.7
   Phosphoenolpyruvate + UDP-N-acetylglucosamine -> Phosphate + UDP-N-acetylglucosamine enolpyruvate  (cytosol)
   Genes: NZ_CP032707_1_2067330_2068610

2. UDP-N-acetylmuramate:NADP+ oxidoreductase, EC 1.3.1.98, 1.1.1.158
   H+ + NADH + UDP-N-acetylglucosamine enolpyruvate -> NAD + UDP-MurNAc  (cytosol)
   Genes: NZ_CP032707_1_354805_354098

3. UDP-N-acetylmuramate:L-alanine ligase (ADP-forming), EC 6.3.2.8
   ATP + L-Alanine + UDP-MurNAc -> Phosphate + H+ + ADP + UDP-N-acetylmuramoyl-L-alanine  (cytosol)
   Genes: NZ_CP032707_1_356336_354990

4. UDP-N-acetylmuramate:NADP+ oxidoreductase, EC 1.3.1.98, 1.1.1.158
   H+ + NADPH + UDP-N-acetylglucosamine enolpyruvate -> NADP + UDP-MurNAc  (cytosol)
   Genes: NZ_CP032707_1_354805_354098

5. D-AlanineD-Alanine ligase (ADP-forming), EC 6.3.2.4
   ATP + 2 D-Alanine -> Phosphate + H+ + ADP + Ala-Ala  (cytosol)
   Genes: NZ_CP032707_1_353592_352681

6. UDP-N-acetylmuramoyl-L-alanyl-D-glutamyl-L-lysine:alanyl-D-alanine ligase (ADP-forming), EC 6.3.2.10
   ATP + Ala-Ala + UDP-N-acetylmuramoyl-L-alanyl-D-glutamyl-L-lysine -> Phosphate + H+ + ADP + UDP-N-acetylmuramoyl-L-alanyl-D-glutamyl-L-lysyl-D-alanyl-D-alanine  (cytosol)
   Genes: NZ_CP032707_1_380799_379471

7. UDP-N-acetylmuramoyl-L-alanyl-D-glutamyl-meso-2,6-diaminoheptanedioate:D-alanyl-D-alanine ligase(ADP-forming), EC 6.3.2.10
   ATP + Ala-Ala + UDP-N-acetylmuramoyl-L-alanyl-D-gamma-glutamyl-meso-2-6-diaminopimelate -> Phosphate + H+ + ADP + UDP-N-acetylmuramoyl-L-alanyl-D-glutamyl-6-carboxy-L-lysyl-D-alanyl- D-alanine  (cytosol)
   Genes: NZ_CP032707_1_380799_379471

8. UDP-N-acetylmuramoyl-L-alanyl-D-glutamate:(L)-meso-2,6-diaminoheptanedioate gamma-ligase (ADP-forming), EC 6.3.2.13
   ATP + meso-2,6-Diaminopimelate + UDP-N-acetylmuramoyl-L-alanyl-D-glutamate -> Phosphate + H+ + ADP + UDP-N-acetylmuramoyl-L-alanyl-D-gamma-glutamyl-meso-2-6-diaminopimelate  (cytosol)
   Genes: NZ_CP032707_1_382273_380828